One subsystem of Klebsiella_oxytoca_Metacyc (JunGeng/Microbiota-D3), a genome-scale metabolic model of Klebsiella oxytoca: 3 reactions and 3 genes.

1. quinolinate phosphoribosyl transferase (decarboxylating);quinolinate phosphoribosyltransferase (decarboxylating);nicotinate-nucleotide pyrophosphorylase, EC 2.4.2.19
   2 H+ + 5-phospho-alpha-D-ribose 1-diphosphate + quinolinate -> CO2 + beta-nicotinate D-ribonucleotide + diphosphate  (system)
   Genes: WP_025106498.1

2. nicotinate mononucleotide adenylyltransferase;nicotinate-mononucleotide adenylyltransferase;nicotinamide mononucleotide adenylyltransferase;nicotinate nucleotide adenylyltransferase, EC 2.7.7.18
   ATP + beta-nicotinate D-ribonucleotide + H+ -> nicotinate adenine dinucleotide + diphosphate  (system)
   Genes: WP_009651644.1

3. glutamine-dependent NAD(+) synthetase;glutamine-dependent NAD synthase;NAD synthetase (glutamine dependent);NAD+ synthetase, glutamine dependent, EC 6.3.5.1
   ATP + nicotinate adenine dinucleotide + L-glutamine + H2O -> AMP + L-glutamate + NAD+ + diphosphate + H+  (system)
   Genes: WP_004850083.1

Subsystem: NAD biosynthesis from 2-amino-3-carboxymuconate semialdehyde